One subsystem of AGORA2 Bacillus thuringiensis serovar monterrey BGSC 4AJ1, a genome-scale metabolic model of Bacillus thuringiensis serovar monterrey BGSC 4AJ1, version 2.01: 18 reactions and 20 genes.

reaction | equation | compartment | EC | gene rule | PMID
ATP phosphoribosyltransferase | ATP + 5-Phospho-alpha-D-ribose 1-diphosphate => Diphosphate + 1-(5-Phosphoribosyl)-ATP | cytosol | 2.4.2.17 | 527022.3.3869_2.peg | -
phosphoribosyl-ATP pyrophosphatase | H2O + 1-(5-Phosphoribosyl)-ATP => H+ + Diphosphate + 1-(5-Phosphoribosyl)-AMP | cytosol | 3.6.1.31 | 527022.3.3861_4.peg | -
phosphoribosyl-AMP cyclohydrolase | H2O + 1-(5-Phosphoribosyl)-AMP => 1-(5-Phosphoribosyl)-5-[(5-phosphoribosylamino)methylideneamino]imidazole-4-carboxamide | cytosol | 3.5.4.19 | 527022.3.3862_5.peg | -
1-(5-phosphoribosyl)-5-[(5-phosphoribosylamino)methylideneamino)imidazole-4-carboxamide isomerase | 1-(5-Phosphoribosyl)-5-[(5-phosphoribosylamino)methylideneamino]imidazole-4-carboxamide <=> 5-[(5-phospho-1-deoxyribulos-1-ylamino)methylideneamino]-1-(5-phosphoribosyl)imidazole-4-carboxamide | cytosol | 5.3.1.16 | 527022.3.3864_6.peg | -
Imidazole-glycerol-3-phosphate synthase | L-glutamine + 5-[(5-phospho-1-deoxyribulos-1-ylamino)methylideneamino]-1-(5-phosphoribosyl)imidazole-4-carboxamide => 5-Amino-1-(5-Phospho-D-ribosyl)imidazole-4-carboxamide + D-erythro-1-(Imidazol-4-yl)glycerol 3-phosphate + L-glutamate + H+ | cytosol | 2.4.2.- | 527022.3.3865_7.peg | -
imidazoleglycerol-phosphate dehydratase | D-erythro-1-(Imidazol-4-yl)glycerol 3-phosphate => H2O + 3-(Imidazol-4-yl)-2-oxopropyl phosphate | cytosol | 4.2.1.19 | 527022.3.3866_8.peg | -
Histidinol-phosphate aminotransferase (EC 2.6.1.9) | 2-Oxoglutarate + L-Histidinol phosphate <=> L-glutamate + 3-(Imidazol-4-yl)-2-oxopropyl phosphate | cytosol | 2.6.1.9 | 527022.3.4004_9.peg or 527022.3.5549_9.peg | -
Nforglu[c] amidohydrolase | H2O + N-Formyl-L-glutamate <=> Formate + L-glutamate | cytosol | 3.5.1.68 | BTHUR0007_RS08770 | -
histidinol-phosphatase | H2O + L-Histidinol phosphate => L-Histidinol + phosphate | cytosol | 3.1.3.15 | 527022.3.3860_11.peg or 527022.3.4714_14.peg | -
histidinol dehydrogenase | H2O + L-Histidinol + 2 NAD+ => 3 H+ + L-histidine + 2 NADH | cytosol | 1.1.1.23 | 527022.3.3867_15.peg | -
Histidase | L-histidine => Ammonium + Urocanate | cytosol | 4.3.1.3 | BTHUR0007_RS17360 | -
Urocanase | H2O + Urocanate => 4-Imidazolone-5-propanoate | cytosol | 4.2.1.49 | BTHUR0007_RS17355 | -
Imidazolonepropionase | 4-Imidazolone-5-propanoate + H2O => N-Formimidoyl-L-glutamate + H+ | cytosol | 3.5.2.7 | BTHUR0007_RS17350 | -
formimidoylglutamase | N-Formimidoyl-L-glutamate + H2O + H+ => Formamide + L-glutamate | cytosol | 3.5.3.8 | BTHUR0007_RS17345 | -
L-histidinol:NAD+ oxidoreductase | L-Histidinol + NAD+ <=> H+ + L-Histidinal + NADH | cytosol | - | BTHUR0007_RS06870 | -
L-histidinal:NAD+ oxidoreductase | H2O + L-Histidinal + NAD+ => 2 H+ + L-histidine + NADH | cytosol | - | BTHUR0007_RS06870 | -
Imidazole Acetaldeyde Dehydrogenase | H2O + imidazole-4-acetaldehyde + NAD+ => 2 H+ + imidazol-4-ylacetate + NADH | cytosol | 1.2.1.3 | BTHUR0007_RS16875 or BTHUR0007_RS06135 | -
iad[c] amidohydrolase | H2O + Indole-3-acetamide => indole-3-acetate + Ammonium | cytosol | 3.5.1.4 | BTHUR0007_RS19795 | -

Genes: 527022.3.3869_2.peg, BTHUR0007_RS17345, BTHUR0007_RS17360, 527022.3.3867_15.peg, BTHUR0007_RS06870, 527022.3.3860_11.peg, 527022.3.4714_14.peg, 527022.3.4004_9.peg, 527022.3.5549_9.peg, 527022.3.3865_7.peg, 527022.3.3866_8.peg, BTHUR0007_RS16875, BTHUR0007_RS06135, BTHUR0007_RS19795, BTHUR0007_RS17350, BTHUR0007_RS08770, 527022.3.3862_5.peg, 527022.3.3861_4.peg, 527022.3.3864_6.peg, BTHUR0007_RS17355

Subsystem: Histidine metabolism